One subsystem of AGORA2 Salmonella enterica subsp enterica serovar Hadar str 2012K 0272, a genome-scale metabolic model of Salmonella enterica subsp enterica serovar Hadar str 2012K 0272, version 2.01: 28 reactions and 31 genes.

1. 4-amino-4-deoxychorismate synthase, EC 2.6.1.85
   chorismate + L-glutamine -> 4-amino-4-deoxychorismate + L-glutamate  (cytosol)
   Genes: 1328328.3.2815_22.peg or 1328328.3.2917_21.peg
   MetaNetX MNXR30623

2. 4-aminobenzoate synthase, EC 4.1.3.38
   4-amino-4-deoxychorismate -> 4-Aminobenzoate + H+ + Pyruvate  (cytosol)
   Genes: 1328328.3.1911.peg
   MetaNetX MNXR467

3. dihydropteroate synthase, EC 2.5.1.15
   2-Amino-4-hydroxy-6-hydroxymethyl-7,8-dihydropteridine + 4-Aminobenzoate -> Dihydropteroate + H2O  (cytosol)
   Genes: (L092_RS0119525 or WP_000764711.1) or WP_000445191.1
   MetaNetX MNXR1587

4. dihydrofolate synthase, EC 6.3.2.12
   ATP + Dihydropteroate + L-glutamate -> ADP + 7,8-Dihydrofolate + H+ + phosphate  (cytosol)
   Genes: 1328328.3.3477_11_19.peg
   MetaNetX MNXR32670

5. dihydrofolate reductase, EC 1.5.1.3
   7,8-Dihydrofolate + NADP+ <-> Folate + NADPH  (cytosol)
   Genes: L092_RS0120220 or WP_000624379.1
   MetaNetX MNXR2269

6. Dihydrofolate Reductase, EC 1.5.1.3
   7,8-Dihydrofolate + H+ + NADPH <-> NADP+ + 5,6,7,8-Tetrahydrofolate  (cytosol)
   Genes: 1328328.3.4078_12.peg
   Rhea 15012; KEGG R00939; MetaNetX MNXR97401

7. 5-Formyltetrahydrofolate:L-glutamate N-formiminotransferase
   5-formyltetrahydrofolate(2-) + L-glutamate <-> H+ + N-Formyl-L-glutamate + 5,6,7,8-Tetrahydrofolate  (cytosol)
   Genes: L092_RS0105890 or WP_001285169.1

8. TetrahydrofolateL-glutamate gamma-ligase (ADP-forming), EC 6.3.2.17
   ATP + L-glutamate + 5,6,7,8-Tetrahydrofolate -> ADP + H+ + phosphate + Tetrahydrofolyl-[Glu](2)  (cytosol)
   Genes: 1328328.3.3477_11_19.peg
   MetaNetX MNXR82872

9. Glutamate formiminotransferase (EC 2.1.2.5) @ Glutamate formyltransferase
   5-Formiminotetrahydrofolate + L-glutamate <-> N-Formimidoyl-L-glutamate + H+ + 5,6,7,8-Tetrahydrofolate  (cytosol)
   Genes: WP_001285169.1 or L092_RS0105890
   MetaNetX MNXR32839

10. Glycine Cleavage System, EC 2.1.2.10
   Glycine + NAD+ + 5,6,7,8-Tetrahydrofolate -> CO2 + 5,10-Methylenetetrahydrofolate + NADH + Ammonium  (cytosol)
   Genes: WP_001266938.1 or WP_000972959.1 or (L092_RS0116530 or WP_001028589.1)
   MetaNetX MNXR83036

11. methylenetetrahydrofolate reductase NADPH2, EC 1.5.1.20
   5-Methyltetrahydrofolate + NADP+ <-> 2 H+ + 5,10-Methylenetetrahydrofolate + NADPH  (cytosol)
   Genes: WP_000007507.1 or L092_RS0100570
   MetaNetX MNXR3645

12. Methylenetetrahydrofolate Dehydrogenase (NADP), EC 1.5.1.5
   5,10-Methylenetetrahydrofolate + NADP+ <-> 5,10-Methenyltetrahydrofolate + NADPH  (cytosol)
   Genes: L092_RS0122965 and L092_RS0122965
   Rhea 22815; KEGG R01220; MetaNetX MNXR101749

13. aminomethyltransferase
   5-formyltetrahydrofolate(2-) + H+ <-> H2O + 5,10-Methenyltetrahydrofolate  (cytosol)
   Genes: WP_001028589.1 or L092_RS0116530
   MetaNetX MNXR2272

14. Methenyltetrahydrofolate Cyclohydrolase, EC 3.5.4.9
   H2O + 5,10-Methenyltetrahydrofolate <-> 10-Formyltetrahydrofolate + H+  (cytosol)
   Genes: L092_RS0122965 and L092_RS0122965
   Rhea 23703; KEGG R01655; MetaNetX MNXR101748

15. Folylpolyglutamate Synthetase (10Fthf), EC 6.3.2.17
   10-Formyltetrahydrofolate + ATP + 4 L-glutamate -> 10-formyltetrahydrofolate-[Glu](5) + ADP + 3 H2O + H+ + phosphate  (cytosol)
   Genes: L092_RS0117295 and L092_RS0117295
   MetaNetX MNXR81305

16. formyltetrahydrofolate deformylase, EC 3.5.1.10
   10-Formyltetrahydrofolate + H2O -> Formate + H+ + 5,6,7,8-Tetrahydrofolate  (cytosol)
   Genes: WP_001191156.1 or L092_RS0107470
   MetaNetX MNXR2317

17. rxn03005
   N2-Formyl-N1-(5-phospho-D-ribosyl)glycinamide + 2 H+ + 5,6,7,8-Tetrahydrofolate <-> N1-(5-Phospho-D-ribosyl)glycinamide + H2O + 5,10-Methenyltetrahydrofolate  (cytosol)
   Genes: L092_RS0116530 or WP_001028589.1

18. dihydropteroate synthase, EC 2.5.1.15
   2-Amino-4-hydroxy-6-hydroxymethyl-7,8-dihydropteridine diphosphate + 4-Aminobenzoate -> Dihydropteroate + Diphosphate  (cytosol)
   Genes: 1328328.3.3939.peg
   MetaNetX MNXR69004

19. Meso-diaminopimelate D-dehydrogenase, EC 1.4.1.16
   meso-2,6-Diaminoheptanedioate + H2O + NADP+ <-> H+ + L-2-Amino-6-oxopimelate + NADPH + Ammonium  (cytosol)
   Genes: 1328328.3.3482.peg or 1328328.3.435.peg
   MetaNetX MNXR93769

20. Dihydroneopterin triphosphate pyrophosphatase, EC 3.6.1.-
   7,8-dihydroneopterin 3-triphosphate(4-) + H2O -> Dihydroneopterin monophosphate + H+ + Diphosphate  (cytosol)
   MetaNetX MNXR1717

21. Dihydroneopterin monophosphate dephosphorylase, EC 3.6.1.-
   Dihydroneopterin monophosphate + H2O -> Dihydroneopterin + phosphate  (cytosol)
   MetaNetX MNXR1716

22. dihydroneopterin aldolase, EC 4.1.2.25
   Dihydroneopterin -> 2-Amino-4-hydroxy-6-hydroxymethyl-7,8-dihydropteridine + glycolaldehyde  (cytosol)
   Genes: 1328328.3.3854_7.peg
   MetaNetX MNXR1567

23. 2-amino-4-hydroxy-6-hydroxymethyldihydropteridine diphosphokinase, EC 2.7.6.3
   2-Amino-4-hydroxy-6-hydroxymethyl-7,8-dihydropteridine + ATP -> 2-Amino-4-hydroxy-6-hydroxymethyl-7,8-dihydropteridine diphosphate + AMP + H+  (cytosol)
   Genes: 1328328.3.3238.peg
   MetaNetX MNXR55638

24. 5-Formethyltetrahydrofolate Cyclo-Ligase, EC 6.3.3.2
   5-formyltetrahydrofolate(2-) + ATP -> ADP + 5,10-Methenyltetrahydrofolate + phosphate  (cytosol)
   Genes: (WP_001531806.1 or L092_RS0118280) or WP_001263761.1
   Rhea 10491; KEGG R02301; MetaNetX MNXR99668

25. GTP 7, 8-8, 9-Dihydrolase, EC 3.5.4.16
   GTP + H2O -> Formamidopyrimidine nucleoside triphosphate  (cytosol)
   Genes: L092_RS0114605
   MetaNetX MNXR2834

26. Formamidopyrimidine Nucleoside Triphosphate 7, 8-8, 9-Dihydrolase, EC 3.5.4.16
   Formamidopyrimidine nucleoside triphosphate + H2O -> 2,5-Diaminopyrimidine nucleoside triphosphate + Formate + H+  (cytosol)
   Genes: L092_RS0114605
   MetaNetX MNXR85297

27. GTP 7, 8-8, 9-Dihydrolase, EC 3.5.4.16
   2,5-Diaminopyrimidine nucleoside triphosphate -> 2,5-Diamino-6-(5-triphosphoryl-3,4-trihydroxy-2-oxopentyl)- amino-4-oxopyrimidine  (cytosol)
   Genes: L092_RS0114605
   MetaNetX MNXR74388

28. 2-Amino-4-Hydroxy-6- (Erythro-1, 2, 3-Trihydroxypropyl) Dihydropteridine Triphosphate 7, 8-8, 9-Dihydrolase, EC 3.5.4.16
   7,8-dihydroneopterin 3-triphosphate(4-) + H2O -> 2,5-Diamino-6-(5-triphosphoryl-3,4-trihydroxy-2-oxopentyl)- amino-4-oxopyrimidine  (cytosol)
   Genes: L092_RS0114605
   MetaNetX MNXR74304

Genes: L092_RS0105890, WP_001285169.1, 1328328.3.1911.peg, 1328328.3.2815_22.peg, 1328328.3.2917_21.peg, 1328328.3.3482.peg, 1328328.3.435.peg, L092_RS0120220, WP_000624379.1, 1328328.3.4078_12.peg, 1328328.3.3477_11_19.peg, 1328328.3.3854_7.peg, L092_RS0119525, WP_000764711.1, WP_000445191.1, 1328328.3.3939.peg, WP_001028589.1, L092_RS0116530, L092_RS0117295, WP_001531806.1, L092_RS0118280, WP_001263761.1, WP_001191156.1, L092_RS0107470, WP_001266938.1, WP_000972959.1, 1328328.3.3238.peg, WP_000007507.1, L092_RS0100570, L092_RS0122965, L092_RS0114605

Subsystem: Folate metabolism